BiGGr 562_19635: Glycerophospholipid metabolism
Organism: Escherichia coli (genome 562.19635)
39 reactions and 11 genes.
The model file names no subsystems; reactions are grouped by the subsystem or pathway that their identifiers have in BiGG, VMH, KEGG or MetaCyc, so a group may be only a fragment of its pathway.

1. Glycerophosphodiester phosphodiesterase (Glycerophosphocholine) (GPDDA1), EC 3.1.4.2, 3.1.4.46
   choline alfoscerate + H2O → choline + sn-glycerol 3-phosphate(2-) + hydron  (cytosol)
   Genes: OHNHADJM_03565

2. CDP-diacylglycerol synthetase (n-C16:0) (DASYN160), EC 2.7.7.41
   CTP(4-) + hydron + 1,2-dihexadecanoyl-sn-glycerol-3-phosphate(2-) → CDP-dipalmitoyl-sn-glycerol(2-) + diphosphate(3-)  (cytosol)
   Genes: OHNHADJM_00174

3. CDP-Diacylglycerol pyrophostatase (n-C16:0) (CDAPPA160), EC 3.6.1.26
   CDP-dipalmitoyl-sn-glycerol(2-) + H2O → cytidine 5'-monophosphate(2-) + 2 hydron + 1,2-dihexadecanoyl-sn-glycerol-3-phosphate(2-)  (cytosol)
   Genes: OHNHADJM_04061

4. aldose reductase (acetol) (ALR4x)
   hydroxyacetone + hydron + NADH(2-) → (R)-propane-1,2-diol + NAD(1-)  (cytosol)
   Genes: OHNHADJM_04093

5. Phosphatidate phosphatase (n-C16:0) (PAPA160), EC 3.1.3.4
   H2O + 1,2-dihexadecanoyl-sn-glycerol-3-phosphate(2-) → 1,2-dipalmitoyl-sn-glycerol + phosphate  (cytosol)
   Genes: OHNHADJM_01265

6. diacylglycerol kinase (n-C16:0) (DAGK160), EC 2.7.1.107
   1,2-dipalmitoyl-sn-glycerol + ATP(4-) → ADP(3-) + hydron + 1,2-dihexadecanoyl-sn-glycerol-3-phosphate(2-)  (cytosol)
   Genes: OHNHADJM_04160

7. Glycerophosphodiester phosphodiesterase (Glycerophosphoinositol) (GPDDA5), EC 3.1.4.44
   1-(sn-glycero-3-O-phosphonato)-1D-myo-inositol + H2O → sn-glycerol 3-phosphate(2-) + hydron + myo-inositol  (cytosol)
   Genes: OHNHADJM_03565

8. Glycerophosphodiester phosphodiesterase (Glycerophosphocholine) (GPDDA1pp), EC 3.1.4.2, 3.1.4.46
   choline alfoscerate + H2O → choline + sn-glycerol 3-phosphate(2-) + hydron  (periplasm)
   Genes: OHNHADJM_02267

9. Glycerophosphodiester phosphodiesterase (Glycerophosphoinositol) (GPDDA5pp), EC 3.1.4.44
   1-(sn-glycero-3-O-phosphonato)-1D-myo-inositol + H2O → sn-glycerol 3-phosphate(2-) + hydron + myo-inositol  (periplasm)
   Genes: OHNHADJM_02267

10. Glycerophosphodiester phosphodiesterase (Glycerophosphoserine) (GPDDA3pp), EC 3.1.4.46
   sn-glycero-3-phosphoserine(1-) + H2O → sn-glycerol 3-phosphate(2-) + hydron + L-serine  (periplasm)
   Genes: OHNHADJM_02267

11. Glycerophosphodiester phosphodiesterase (Glycerophosphoglycerol) (GPDDA4), EC 3.1.4.46
   sn-glycero-3-phosphoglycerol(1-) + H2O → sn-glycerol 3-phosphate(2-) + glycerol + hydron  (cytosol)
   Genes: OHNHADJM_03565

12. Lysophospholipase L2 (2-acylglycerophosphoethanolamine, n-C14:0) (LPLIPAL2E140)
   PE(0:0/14:0) + H2O → glycerophosphatidylethanolamine + hydron + tetradecanoate  (cytosol)
   Genes: OHNHADJM_03951

13. Glycerophosphodiester phosphodiesterase (Glycerophosphoethanolamine) (GPDDA2), EC 3.1.4.2, 3.1.4.46
   glycerophosphatidylethanolamine + H2O → ethanolaminium(1+) + sn-glycerol 3-phosphate(2-) + hydron  (cytosol)
   Genes: OHNHADJM_03565

14. Phospholipase A1 (phosphatidylethanolamine, n-C16:0) (periplasm) (PLIPA1E160pp), EC 3.1.1.32
   H2O + 1,2-dihexadecanoyl-sn-glycero-3-phosphoethanolamine zwitterion → 2-hexadecanoyl-sn-glycero-3-phosphoethanolamine zwitterion + hydron + hexadecanoate  (periplasm)
   Genes: OHNHADJM_03947

15. Lysophospholipase L2 (2-acylglycerophosphoethanolamine, n-C18:0) (LPLIPAL2E180), EC 3.1.1.5
   2-octadecanoyl-sn-glycero-3-phosphoethanolamine + H2O → glycerophosphatidylethanolamine + hydron + octadecanoate  (cytosol)
   Genes: OHNHADJM_03951

16. 2-acyl-glycerophospho-ethanolamine acyltransferase (n-C18:0) (2AGPEAT180), EC 2.3.1.40
   2-octadecanoyl-sn-glycero-3-phosphoethanolamine + ATP(4-) + octadecanoate → adenosine 5'-monophosphate(2-) + 1,2-distearoylphosphatidylethanolamine zwitterion + diphosphate(3-)  (cytosol)
   Genes: OHNHADJM_02875

17. Phospholipase A1 (phosphatidylethanolamine, n-C18:0) (periplasm) (PLIPA1E180pp), EC 3.1.1.32
   H2O + 1,2-distearoylphosphatidylethanolamine zwitterion → 2-octadecanoyl-sn-glycero-3-phosphoethanolamine + hydron + octadecanoate  (periplasm)
   Genes: OHNHADJM_03947

18. Phosphatidate phosphatase (periplasmic, n-C14:0) (PAPA140pp)
   H2O + 1,2-dimyrsitoylphosphatidate(2-) → 1,2 ditetradecanoylglycerol + phosphate  (periplasm)
   Genes: OHNHADJM_01265

19. Phosphatidate phosphatase (periplasmic, n-C16:0) (PAPA160pp), EC 3.1.3.4
   H2O + 1,2-dihexadecanoyl-sn-glycerol-3-phosphate(2-) → 1,2-dipalmitoyl-sn-glycerol + phosphate  (periplasm)
   Genes: OHNHADJM_01265

20. Glycerophosphodiester phosphodiesterase (Glycerophosphoserine) (GPDDA3), EC 3.1.4.46
   sn-glycero-3-phosphoserine(1-) + H2O → sn-glycerol 3-phosphate(2-) + hydron + L-serine  (cytosol)
   Genes: OHNHADJM_03565

21. Lysophospholipase L1 (2-acylglycerophosphoglycerol, n-C18:0) (periplasm) (LPLIPAL1G180pp)
   1-octadecanoyl-sn-glycero-3-phospho-(1'-sn-glycerol)(1-) + H2O → sn-glycero-3-phosphoglycerol(1-) + hydron + octadecanoate  (periplasm)
   Genes: OHNHADJM_00526

22. Glycerophosphodiester phosphodiesterase (Glycerophosphoglycerol) (GPDDA4pp), EC 3.1.4.46
   sn-glycero-3-phosphoglycerol(1-) + H2O → sn-glycerol 3-phosphate(2-) + glycerol + hydron  (periplasm)
   Genes: OHNHADJM_02267

23. Lysophospholipase L1 (2-acylglycerophosphoglycerol, n-C16:0) (periplasm) (LPLIPAL1G160pp)
   1-hexadecanoyl-sn-glycero-3-phospho-(1'-sn-glycerol)(1-) + H2O → sn-glycero-3-phosphoglycerol(1-) + hydron + hexadecanoate  (periplasm)
   Genes: OHNHADJM_00526

24. Phospholipase A2 (phosphatidylethanolamine, n-C16:0) (periplasm) (PLIPA2E160pp)
   H2O + 1,2-dihexadecanoyl-sn-glycero-3-phosphoethanolamine zwitterion → 1-hexadecanoyl-sn-glycero-3-phosphoethanolamine zwitterion + hydron + hexadecanoate  (periplasm)
   Genes: OHNHADJM_03947

25. Lysophospholipase L1 (2-acylglycerophosphoethanolamine, n-C16:0) (periplasm) (LPLIPAL1E160pp)
   1-hexadecanoyl-sn-glycero-3-phosphoethanolamine zwitterion + H2O → glycerophosphatidylethanolamine + hydron + hexadecanoate  (periplasm)
   Genes: OHNHADJM_00526

26. Glycerophosphodiester phosphodiesterase (Glycerophosphoethanolamine) (GPDDA2pp), EC 3.1.4.2, 3.1.4.46
   glycerophosphatidylethanolamine + H2O → ethanolaminium(1+) + sn-glycerol 3-phosphate(2-) + hydron  (periplasm)
   Genes: OHNHADJM_02267

27. Lysophospholipase L1 (2-acylglycerophosphotidate, n-C18:0) (periplasm) (LPLIPAL1A180pp), EC 3.1.1.5
   1-stearoyl-sn-glycero-3-phosphate(2-) + H2O → sn-glycerol 3-phosphate(2-) + hydron + octadecanoate  (periplasm)
   Genes: OHNHADJM_00526

28. Lysophospholipase L1 (2-acylglycerophosphoethanolamine, n-C14:0) (periplasm) (LPLIPAL1E140pp)
   1-myristoyl-sn-glycero-3-phosphoethanolamine zwitterion + H2O → glycerophosphatidylethanolamine + hydron + tetradecanoate  (periplasm)
   Genes: OHNHADJM_00526

29. Lysophospholipase L1 (2-acylglycerophosphoglycerol, n-C14:0) (periplasm) (LPLIPAL1G140pp)
   1-tetradecanoyl-sn-glycero-3-phospho-(1'-sn-glycerol)(1-) + H2O → sn-glycero-3-phosphoglycerol(1-) + hydron + tetradecanoate  (periplasm)
   Genes: OHNHADJM_00526

30. Lysophospholipase L2 (2-acylglycerophosphoethanolamine, n-C16:0) (LPLIPAL2E160), EC 3.1.1.5
   2-hexadecanoyl-sn-glycero-3-phosphoethanolamine zwitterion + H2O → glycerophosphatidylethanolamine + hydron + hexadecanoate  (cytosol)
   Genes: OHNHADJM_03951

31. 2-acyl-glycerophospho-ethanolamine acyltransferase (n-C16:0) (2AGPEAT160), EC 2.3.1.40
   2-hexadecanoyl-sn-glycero-3-phosphoethanolamine zwitterion + ATP(4-) + hexadecanoate → adenosine 5'-monophosphate(2-) + 1,2-dihexadecanoyl-sn-glycero-3-phosphoethanolamine zwitterion + diphosphate(3-)  (cytosol)
   Genes: OHNHADJM_02875

32. Phospholipase A2 (phosphatidate, n-C16:0) (periplasm) (PLIPA2A160pp), EC 3.1.1.4
   H2O + 1,2-dihexadecanoyl-sn-glycerol-3-phosphate(2-) → 1-palmitoyl-sn-glycerol 3-phosphate(2-) + hydron + hexadecanoate  (periplasm)
   Genes: OHNHADJM_03947

33. Lysophospholipase L1 (2-acylglycerophosphotidate, n-C16:0) (periplasm) (LPLIPAL1A160pp), EC 3.1.1.5
   1-palmitoyl-sn-glycerol 3-phosphate(2-) + H2O → sn-glycerol 3-phosphate(2-) + hydron + hexadecanoate  (periplasm)
   Genes: OHNHADJM_00526

34. Lysophospholipase L1 (2-acylglycerophosphotidate, n-C12:0) (periplasm) (LPLIPAL1A120pp), EC 3.1.1.5
   1-lauroyl-sn-glycerol 3-phosphate(2-) + H2O → dodecanoate + sn-glycerol 3-phosphate(2-) + hydron  (periplasm)
   Genes: OHNHADJM_00526

35. Lysophospholipase L1 (2-acylglycerophosphoethanolamine, n-C12:0) (periplasm) (LPLIPAL1E120pp)
   PE(12:0/0:0) + H2O → dodecanoate + glycerophosphatidylethanolamine + hydron  (periplasm)
   Genes: OHNHADJM_00526

36. Phospholipase A2 (phosphatidylethanolamine, n-C18:0) (periplasm) (PLIPA2E180pp)
   H2O + 1,2-distearoylphosphatidylethanolamine zwitterion → 1-stearoyl-sn-glycero-3-phosphoethanolamine + hydron + octadecanoate  (periplasm)
   Genes: OHNHADJM_03947

37. Lysophospholipase L1 (2-acylglycerophosphoethanolamine, n-C18:0) (periplasm) (LPLIPAL1E180pp)
   1-stearoyl-sn-glycero-3-phosphoethanolamine + H2O → glycerophosphatidylethanolamine + hydron + octadecanoate  (periplasm)
   Genes: OHNHADJM_00526

38. diacylglycerol kinase (n-C14:0) (DAGK140)
   1,2 ditetradecanoylglycerol + ATP(4-) → ADP(3-) + hydron + 1,2-dimyrsitoylphosphatidate(2-)  (cytosol)
   Genes: OHNHADJM_04160

39. Phosphatidate phosphatase (n-C14:0) (PAPA140)
   H2O + 1,2-dimyrsitoylphosphatidate(2-) → 1,2 ditetradecanoylglycerol + phosphate  (cytosol)
   Genes: OHNHADJM_01265